Model Exported from COBRA Toolbox (emilpaulitz/PCM): MetaCyc:pyrimidine deoxyribonucleotides de novo biosynthesis II
Organism: an organism or community that the file does not name
10 reactions and 3 genes.

1. ATP:dTDP phosphotransferase, EC 2.7.4.6
   Adenosine 5-triphosphate + H+, proton + dTDP + 0.0486281 prot_O49203 => Adenosine 5-diphosphate + dTTP  (chloroplast)
   Genes: At4g11010
   Rhea 27682, 27683; KEGG R02093; MetaNetX MNXR101937

2. ATP:dTDP phosphotransferase (reversible), EC 2.7.4.6
   Adenosine 5-diphosphate + dTTP + 0.00342846 prot_O49203 => Adenosine 5-triphosphate + H+, proton + dTDP  (chloroplast)
   Genes: At4g11010
   Rhea 27682, 27683; KEGG R02093; MetaNetX MNXR101937

3. ATP:dTDP phosphotransferase, EC 2.7.4.6
   Adenosine 5-triphosphate + H+, proton + dTDP + 0.0487018 prot_Q8LAH8 => Adenosine 5-diphosphate + dTTP  (chloroplast)
   Genes: At4g23900
   Rhea 27682, 27683; KEGG R02093; MetaNetX MNXR101937

4. ATP:dTDP phosphotransferase (reversible), EC 2.7.4.6
   Adenosine 5-diphosphate + dTTP + 0.00343365 prot_Q8LAH8 => Adenosine 5-triphosphate + H+, proton + dTDP  (chloroplast)
   Genes: At4g23900
   Rhea 27682, 27683; KEGG R02093; MetaNetX MNXR101937

5. ATP:dTDP phosphotransferase, EC 2.7.4.6
   Adenosine 5-triphosphate + H+, proton + dTDP + 0.0482804 prot_O64903 => Adenosine 5-diphosphate + dTTP  (chloroplast)
   Genes: At5g63310
   Rhea 27682, 27683; KEGG R02093; MetaNetX MNXR101937

6. ATP:dTDP phosphotransferase (reversible), EC 2.7.4.6
   Adenosine 5-diphosphate + dTTP + 0.00340394 prot_O64903 => Adenosine 5-triphosphate + H+, proton + dTDP  (chloroplast)
   Genes: At5g63310
   Rhea 27682, 27683; KEGG R02093; MetaNetX MNXR101937

7. ATP:dTMP phosphotransferase, EC 2.7.4.12, 2.7.4.9
   Adenosine 5-triphosphate + H+, proton + dTMP + 0.44804 prot_standard => Adenosine 5-diphosphate + dTDP  (chloroplast)
   Rhea 13517, 13518; KEGG R02094; MetaNetX MNXR97804
   Note: Imported from aragem model, gpr from Uniprot

8. dUTP nucleotidohydrolase, EC 3.6.1.23
   H2O, water + H+, proton + dUTP + 0.44804 prot_standard => Diphosphate, Pyrophosphate + dUMP  (chloroplast)
   Rhea 10248, 10249; KEGG R02100; MetaNetX MNXR97822
   Note: Evidence and GPR from Uniprot or BRENDA

9. UTP:formate 2'-oxidoreductase, EC 1.1.98.6
   Formate + Uridine triphosphate + H+, proton + 0.44804 prot_standard => H2O, water + dUTP + CO2, carbon dioxide  (chloroplast)
   Rhea 51628, 51629; KEGG R11635; MetaNetX MNXR123408
   Note: Evidence and GPR from Uniprot or BRENDA

10. dCTP aminohydrolase, EC 3.5.4.13
   H2O, water + dCTP + 0.44804 prot_standard => 3 H+, proton + dUTP + Ammonia  (chloroplast)
   Rhea 22680, 22681; KEGG R02325; MetaNetX MNXR155694
   Note: Evidence and GPR from Uniprot or BRENDA

Genes: At4g11010, At4g23900, At5g63310